A KEGG organism pathway
Organism: Penicillium rubens (Eukaryotes > Fungi > Ascomycetes > Eurotiomycetes) (part 9 of 9)
Derived from the reference map by orthology, which does not show that the pathway is active here.

## Further reactions
  Nicotinamide D-ribonucleotide <=> NAD+. ATP + Nicotinamide D-ribonucleotide <=> Diphosphate + NAD+ (R00137, EC 2.7.7.1, 2.7.7.18). Catalysed by nicotinamide mononucleotide adenylyltransferase: N7525_001697; nicotinamide-nucleotide adenylyltransferase: N7525_004495.
  Nicotinamide-beta-riboside <=> Nicotinamide D-ribonucleotide. ATP + Nicotinamide-beta-riboside <=> ADP + Nicotinamide D-ribonucleotide (R02324, EC 2.7.1.22). Catalysed by nicotinamide/nicotinate riboside kinase: N7525_005544.
  L-Rhamnofuranose <=> L-Rhamnono-1,4-lactone. L-Rhamnofuranose + NAD+ <=> L-Rhamnono-1,4-lactone + NADH + H+ (R03942, EC 1.1.1.173). Catalysed by L-rhamnose 1-dehydrogenase: N7525_005303, N7525_006925.
  L-Rhamnono-1,4-lactone <=> L-Rhamnonate. L-Rhamnono-1,4-lactone + H2O <=> L-Rhamnonate (R03772, EC 3.1.1.65). Catalysed by L-rhamnono-1,4-lactonase: N7525_006926.
  L-Rhamnonate <=> 2-Dehydro-3-deoxy-L-rhamnonate. L-Rhamnonate <=> 2-Dehydro-3-deoxy-L-rhamnonate + H2O (R03774, EC 4.2.1.90). Catalysed by L-rhamnonate dehydratase: N7525_006924.
  Deoxycytidine <=> Deoxyuridine. Deoxycytidine + H2O <=> Deoxyuridine + Ammonia (R02485, EC 3.5.4.5). Catalysed by cytidine deaminase: N7525_011529.
  Deoxyuridine <=> dUMP. dUMP + H2O <=> Deoxyuridine + Orthophosphate (R02102, EC 3.1.3.89). Catalysed by 5'-deoxynucleotidase: N7525_002272, N7525_009754.
  Deoxyuridine <=> Uracil. Deoxyuridine + Orthophosphate <=> Uracil + 2-Deoxy-D-ribose 1-phosphate (R02484, EC 2.4.2.1). Catalysed by purine-nucleoside phosphorylase: N7525_002050.
  Cinnamoyl-CoA <=> trans-Cinnamate. ATP + trans-Cinnamate + CoA <=> AMP + Diphosphate + Cinnamoyl-CoA (R02255, EC 6.2.1.12). Catalysed by 4-coumarate--CoA ligase: N7525_002942, N7525_004338, N7525_006344.
  (R)-S-Lactoylglutathione <=> Methylglyoxal. (R)-S-Lactoylglutathione <=> Glutathione + Methylglyoxal (R02530, EC 4.4.1.5). Catalysed by lactoylglutathione lyase: N7525_001382, N7525_001589.
  Prostaglandin F2alpha <=> Prostaglandin E2. Prostaglandin F2alpha + NADP+ <=> Prostaglandin E2 + NADPH + H+ (R02581, EC 1.1.1.184, 1.1.1.189). Catalysed by carbonyl reductase 1: N7525_005416.
  N-Trimethyl-2-aminoethylphosphonate <=> CMP-N-trimethyl-2-aminoethylphosphonate. CTP + N-Trimethyl-2-aminoethylphosphonate <=> Diphosphate + CMP-N-trimethyl-2-aminoethylphosphonate (R02590, EC 2.7.7.15). Catalysed by choline-phosphate cytidylyltransferase: N7525_011439.
  beta-D-Fructose 6-phosphate <=> alpha-D-Glucose 6-phosphate. alpha-D-Glucose 6-phosphate <=> beta-D-Fructose 6-phosphate (R02740, EC 5.3.1.9). Catalysed by glucose-6-phosphate isomerase: N7525_004388.
  2-Deoxy-D-ribose 5-phosphate <=> D-Glyceraldehyde 3-phosphate. 2-Deoxy-D-ribose 5-phosphate <=> D-Glyceraldehyde 3-phosphate + Acetaldehyde (R01066, EC 4.1.2.4). Catalysed by deoxyribose-phosphate aldolase: N7525_008760.
  2-Deoxy-D-ribose 5-phosphate <=> Deoxyribose. 2-Deoxy-D-ribose 5-phosphate + ADP <=> Deoxyribose + ATP (R02750, EC 2.7.1.15). Catalysed by ribokinase: N7525_002190, N7525_008093.
  3-Oxoacyl-[acyl-carrier protein] <=> (3R)-3-Hydroxyacyl-[acyl-carrier protein]. (3R)-3-Hydroxyacyl-[acyl-carrier protein] + NADP+ <=> 3-Oxoacyl-[acyl-carrier protein] + NADPH + H+ (R02767, EC 1.1.1.100). Catalysed by 3-oxoacyl-[acyl-carrier protein] reductase: N7525_003148, N7525_008172, N7525_008287, N7525_010470.
  XTP <=> Xanthosine 5'-phosphate. XTP + H2O <=> Xanthosine 5'-phosphate + Diphosphate (R02720, EC 3.6.1.66). Catalysed by XTP/dITP diphosphohydrolase: N7525_008520.
  5-Hydroxyindoleacetaldehyde <=> Serotonin. Serotonin + H2O + Oxygen <=> 5-Hydroxyindoleacetaldehyde + Ammonia + Hydrogen peroxide (R02908, EC 1.4.3.4). Catalysed by monoamine oxidase: N7525_011347.
  Pantetheine <=> Pantetheine 4'-phosphate. ATP + Pantetheine <=> ADP + Pantetheine 4'-phosphate (R02971, EC 2.7.1.33). Catalysed by type II pantothenate kinase: N7525_008670.
  Leukotriene B4 <=> Leukotriene A4. Leukotriene A4 + H2O <=> Leukotriene B4 (R03057, EC 3.3.2.6). Catalysed by leukotriene-A4 hydrolase: N7525_003620.
  O-Acetyl-L-homoserine <=> L-Cystathionine. O-Acetyl-L-homoserine + L-Cysteine <=> L-Cystathionine + Acetate (R03217, EC 2.5.1.48). Catalysed by cystathionine gamma-synthase: N7525_009262.
  4-Trimethylammoniobutanal <=> 4-Trimethylammoniobutanoate. 4-Trimethylammoniobutanal + NAD+ + H2O <=> 4-Trimethylammoniobutanoate + NADH + H+ (R03283, EC 1.2.1.3). Catalysed by aldehyde dehydrogenase (NAD+): N7525_000106, N7525_000110, N7525_000714, N7525_003916, N7525_004431, N7525_004614, N7525_009501, N7525_010133.
  Pseudouridine <=> Pseudouridine 5'-phosphate. ATP + Pseudouridine <=> ADP + Pseudouridine 5'-phosphate (R03315, EC 2.7.1.83). Catalysed by pseudouridylate synthase / pseudouridine kinase: N7525_005379.
  N6,N6,N6-Trimethyl-L-lysine <=> (3S)-3-Hydroxy-N6,N6,N6-trimethyl-L-lysine. N6,N6,N6-Trimethyl-L-lysine + 2-Oxoglutarate + Oxygen <=> (3S)-3-Hydroxy-N6,N6,N6-trimethyl-L-lysine + Succinate + CO2 (R03451, EC 1.14.11.8). Catalysed by trimethyllysine dioxygenase: N7525_000248.
  2-Carboxy-2,5-dihydro-5-oxofuran-2-acetate <=> 2-Oxo-2,3-dihydrofuran-5-acetate. 2-Carboxy-2,5-dihydro-5-oxofuran-2-acetate <=> 2-Oxo-2,3-dihydrofuran-5-acetate + CO2 (R03470, EC 4.1.1.44). Catalysed by 4-carboxymuconolactone decarboxylase: N7525_002278.
  2-Hydroxyglutarate <=> 2-Oxoglutarate. 2-Hydroxyglutarate + FAD <=> 2-Oxoglutarate + FADH2 (R03534, EC 1.1.99.2). Catalysed by 2-hydroxyglutarate dehydrogenase: N7525_010833.
  Cyanate <=> Carbamate. Cyanate + H+ + HCO3- <=> CO2 + Carbamate (R03546, EC 4.2.1.104). Catalysed by cyanate lyase: N7525_006650.
  Carbamate <=> Carbamoyl phosphate. ATP + Carbamate <=> ADP + Carbamoyl phosphate (R01395, EC 6.3.5.5). Catalysed by carbamoyl-phosphate synthase large subunit: N7525_004352; carbamoyl-phosphate synthase small subunit: N7525_008314; carbamoyl-phosphate synthase / aspartate carbamoyltransferase: N7525_006351.
  D-Allose 6-phosphate <=> D-Allulose 6-phosphate (R09030, EC 5.3.1.6). Catalysed by ribose 5-phosphate isomerase B: N7525_004231.
  Linoleate <=> Phosphatidylcholine. Phosphatidylcholine + H2O <=> 1-Acyl-sn-glycero-3-phosphocholine + Linoleate (R07064, EC 3.1.1.4). Catalysed by TAG lipase / steryl ester hydrolase / phospholipase A2 / LPA acyltransferase: N7525_010986; cytosolic phospholipase A2: N7525_009801.
  Glutaminyl-tRNA <=> L-Glutamine. ATP + L-Glutamine + tRNA(Gln) <=> AMP + Diphosphate + Glutaminyl-tRNA (R03652, EC 6.1.1.18). Catalysed by glutaminyl-tRNA synthetase: N7525_000250, Pc13g02680.
  5,6-Dihydroxyindole <=> Indole-5,6-quinone. 2 5,6-Dihydroxyindole + Oxygen <=> 2 Indole-5,6-quinone + 2 H2O (R04884, EC 1.14.18.1). Catalysed by tyrosinase: N7525_004501, N7525_006341, N7525_009930, N7525_010038.
  Aminoacetone <=> Methylglyoxal. Aminoacetone + H2O + Oxygen <=> Methylglyoxal + Ammonia + Hydrogen peroxide (R02529, EC 1.4.3.21, 1.4.3.4). Catalysed by monoamine oxidase: N7525_011347; primary-amine oxidase: N7525_002449, N7525_003815, N7525_004613, N7525_004887, N7525_006941, N7525_010633.
  Phylloquinone <=> Phylloquinol. Phylloquinone + NADH + H+ <=> Phylloquinol + NAD+ (R03816, EC 1.6.5.2). Catalysed by NAD(P)H dehydrogenase (quinone): N7525_003881.
  Tryparedoxin <=> Tryparedoxin disulfide. 2'-Deoxyribonucleoside diphosphate + Tryparedoxin disulfide + H2O <=> Ribonucleoside diphosphate + Tryparedoxin (R08363, EC 1.17.4.1). Catalysed by ribonucleoside-diphosphate reductase subunit M1: N7525_004568; ribonucleoside-diphosphate reductase subunit M2: N7525_007223.
  Protein lysine <=> Protein N6-methyl-L-lysine. Protein lysine + S-Adenosyl-L-methionine <=> Protein N6-methyl-L-lysine + S-Adenosyl-L-homocysteine (R03875, EC 2.1.1.354, 2.1.1.355, 2.1.1.359, 2.1.1.360). Catalysed by [histone H3]-lysine4 N-trimethyltransferase ASH1L: N7525_009200; [histone H3]-lysine9 N-trimethyltransferase SUV39H: N7525_003280; [histone H3]-lysine4 N-trimethyltransferase SETD1: N7525_000090; [histone H3]-lysine79 N-trimethyltransferase: N7525_007194; [histone H3]-lysine36 N-trimethyltransferase: N7525_008569.
  Protein N6-methyl-L-lysine <=> Protein N6,N6-dimethyl-L-lysine. S-Adenosyl-L-methionine + Protein N6-methyl-L-lysine <=> S-Adenosyl-L-homocysteine + Protein N6,N6-dimethyl-L-lysine (R04866, EC 2.1.1.354, 2.1.1.355, 2.1.1.359, 2.1.1.360, 2.1.1.362). Catalysed by [histone H3]-lysine4 N-trimethyltransferase ASH1L: N7525_009200; [histone H3]-lysine9 N-trimethyltransferase SUV39H: N7525_003280; [histone H3]-lysine4 N-trimethyltransferase SETD1: N7525_000090; [histone H3]-lysine79 N-trimethyltransferase: N7525_007194; [histone H4]-N-methyl-L-lysine20 N-methyltransferase: N7525_003739; [histone H3]-lysine36 N-trimethyltransferase: N7525_008569.
  Protein N6,N6-dimethyl-L-lysine <=> Protein N6,N6,N6-trimethyl-L-lysine. S-Adenosyl-L-methionine + Protein N6,N6-dimethyl-L-lysine <=> S-Adenosyl-L-homocysteine + Protein N6,N6,N6-trimethyl-L-lysine (R04867, EC 2.1.1.354, 2.1.1.355, 2.1.1.359, 2.1.1.360). Catalysed by [histone H3]-lysine4 N-trimethyltransferase ASH1L: N7525_009200; [histone H3]-lysine9 N-trimethyltransferase SUV39H: N7525_003280; [histone H3]-lysine4 N-trimethyltransferase SETD1: N7525_000090; [histone H3]-lysine79 N-trimethyltransferase: N7525_007194; [histone H3]-lysine36 N-trimethyltransferase: N7525_008569.
  Glutaminyl-tRNA <=> L-Glutamyl-tRNA(Gln). Glutaminyl-tRNA + L-Glutamate + Orthophosphate + ADP <=> L-Glutamyl-tRNA(Gln) + L-Glutamine + ATP + H2O (R03905, EC 6.3.5.7). Catalysed by aspartyl-tRNA(Asn)/glutamyl-tRNA(Gln) amidotransferase subunit A: N7525_000064, Pc14g00660; aspartyl-tRNA(Asn)/glutamyl-tRNA(Gln) amidotransferase subunit B: N7525_003207, Pc13g09720.
  3-Hydroxyisovaleryl-CoA <=> 3-Methylcrotonyl-CoA. 3-Hydroxyisovaleryl-CoA <=> 3-Methylcrotonyl-CoA + H2O (R04137, EC 4.2.1.17). Catalysed by enoyl-CoA hydratase: N7525_004246.
  Globoside <=> alpha-D-Galactosyl-(1->4)-beta-D-galactosyl-(1->4)-beta-D-glucosyl-(1<->1)-ceramide. alpha-D-Galactosyl-(1->4)-beta-D-galactosyl-(1->4)-beta-D-glucosyl-(1<->1)-ceramide + N-Acetyl-D-galactosamine <=> Globoside + H2O (R04184, EC 3.2.1.52). Catalysed by hexosaminidase: N7525_003922, N7525_009430.
  alpha-D-Galactosyl-(1->4)-beta-D-galactosyl-(1->4)-beta-D-glucosyl-(1<->1)-ceramide <=> Lactosylceramide. alpha-D-Galactosyl-(1->4)-beta-D-galactosyl-(1->4)-beta-D-glucosyl-(1<->1)-ceramide + H2O <=> D-Galactose + Lactosylceramide (R03618, EC 3.2.1.22). Catalysed by alpha-galactosidase: N7525_006509, N7525_008026.
  (2S,3S)-3-Hydroxy-2-methylbutanoyl-CoA <=> 2-Methylbut-2-enoyl-CoA. (2S,3S)-3-Hydroxy-2-methylbutanoyl-CoA <=> 2-Methylbut-2-enoyl-CoA + H2O (R04204, EC 4.2.1.17). Catalysed by enoyl-CoA hydratase: N7525_004246.
  2-Methylbut-2-enoyl-CoA <=> (S)-2-Methylbutanoyl-CoA. (S)-2-Methylbutanoyl-CoA + Acceptor <=> 2-Methylbut-2-enoyl-CoA + Reduced acceptor (R03172, EC 1.3.8.5, 1.3.8.7). Catalysed by acyl-CoA dehydrogenase: N7525_004113, N7525_008278; short-chain 2-methylacyl-CoA dehydrogenase: N7525_010366.
  2-Aminoethylphosphonate <=> CMP-2-aminoethylphosphonate. CTP + 2-Aminoethylphosphonate <=> Diphosphate + CMP-2-aminoethylphosphonate (R04247, EC 2.7.7.14). Catalysed by ethanolamine-phosphate cytidylyltransferase: N7525_008491.
  CMP-2-aminoethylphosphonate <=> Diacylglyceryl-2-aminoethylphosphonate. CMP-2-aminoethylphosphonate + 1,2-Diacyl-sn-glycerol <=> CMP + Diacylglyceryl-2-aminoethylphosphonate (R04920, EC 2.7.8.1). Catalysed by ethanolaminephosphotransferase: N7525_008753, N7525_009442.
  trans-3-Hydroxy-L-proline <=> 1-Pyrroline-2-carboxylate. trans-3-Hydroxy-L-proline <=> 1-Pyrroline-2-carboxylate + H2O (R04374, EC 4.2.1.77). Catalysed by trans-L-3-hydroxyproline dehydratase: N7525_002421.
  O-1-Alk-1-enyl-2-acyl-sn-glycero-3-phosphoethanolamine <=> 1-Alkenyl-2-acylglycerol. O-1-Alk-1-enyl-2-acyl-sn-glycero-3-phosphoethanolamine + H2O <=> 1-Alkenyl-2-acylglycerol + Ethanolamine phosphate (R07381, EC 3.1.4.3). Catalysed by phospholipase C: N7525_000015, N7525_003685, N7525_010085, N7525_010309.
  O-1-Alk-1-enyl-2-acyl-sn-glycero-3-phosphoethanolamine <=> 1-Alkenyl-2-acylglycerol. O-1-Alk-1-enyl-2-acyl-sn-glycero-3-phosphoethanolamine + CMP <=> 1-Alkenyl-2-acylglycerol + CDP-ethanolamine (R07384, EC 2.7.8.1). Catalysed by ethanolaminephosphotransferase: N7525_008753, N7525_009442.
  O-1-Alk-1-enyl-2-acyl-sn-glycero-3-phosphoethanolamine <=> 2-Acyl-1-(1-alkenyl)-sn-glycero-3-phosphate. O-1-Alk-1-enyl-2-acyl-sn-glycero-3-phosphoethanolamine + H2O <=> 2-Acyl-1-(1-alkenyl)-sn-glycero-3-phosphate + Ethanolamine (R07385, EC 3.1.4.4). Catalysed by phospholipase D1/2: N7525_006658, N7525_008623, N7525_009258.
  N-Acetyl-D-galactosaminyl-(N-acetylneuraminyl)-D-galactosyl-D-glucosylceramide <=> GM3. N-Acetyl-D-galactosaminyl-(N-acetylneuraminyl)-D-galactosyl-D-glucosylceramide + H2O <=> GM3 + N-Acetyl-D-galactosamine (R04586, EC 3.2.1.52). Catalysed by hexosaminidase: N7525_003922, N7525_009430.
  GM3 <=> Lactosylceramide. Lactosylceramide + N-Acetylneuraminate <=> GM3 + H2O (R03491, EC 3.2.1.18). Catalysed by sialidase-1: N7525_006168.
  5-Hydroxyindoleacetaldehyde <=> 5-Hydroxyindoleacetate. 5-Hydroxyindoleacetaldehyde + NAD+ + H2O <=> 5-Hydroxyindoleacetate + H+ + NADH (R04903, EC 1.2.1.3). Catalysed by aldehyde dehydrogenase (NAD+): N7525_000106, N7525_000110, N7525_000714, N7525_003916, N7525_004431, N7525_004614, N7525_009501, N7525_010133.
  5-Hydroxykynurenamine <=> 4,6-Dihydroxyquinoline. 5-Hydroxykynurenamine + H2O + Oxygen <=> 4,6-Dihydroxyquinoline + Ammonia + Hydrogen peroxide + H2O (R04908, EC 1.4.3.4). Catalysed by monoamine oxidase: N7525_011347.
  5-Hydroxykynurenamine <=> 5-Hydroxykynurenine. 5-Hydroxykynurenamine + CO2 <=> 5-Hydroxykynurenine (R04909, EC 4.1.1.28). Catalysed by aromatic-L-amino-acid/L-tryptophan decarboxylase: N7525_000023.
  Se-Methyl-L-selenocysteine <=> Methaneselenol. Se-Methyl-L-selenocysteine + H2O <=> Pyruvate + Ammonia + Methaneselenol (R09366, EC 4.4.1.1). Catalysed by cystathionine gamma-lyase: N7525_007023.
  L-Selenocysteine <=> L-Selenocystathionine. O-Phosphorylhomoserine + L-Selenocysteine <=> L-Selenocystathionine + Orthophosphate (R04944, EC 2.5.1.48). Catalysed by cystathionine gamma-synthase: N7525_009262.
  L-Selenocystathionine <=> Selenohomocysteine. L-Selenocystathionine + H2O <=> Selenohomocysteine + Ammonia + Pyruvate (R04941, EC 4.4.1.13). Catalysed by cysteine-S-conjugate beta-lyase: N7525_003563.
  Selenohomocysteine <=> L-Selenomethionine. Selenohomocysteine + 5-Methyltetrahydropteroyltri-L-glutamate <=> L-Selenomethionine + Tetrahydropteroyltri-L-glutamate (R09365, EC 2.1.1.14). Catalysed by 5-methyltetrahydropteroyltriglutamate--homocysteine methyltransferase: N7525_004490.
  L-Selenomethionine <=> Methaneselenol. L-Selenomethionine + H2O <=> Methaneselenol + Ammonia + 2-Oxobutanoate (R04770, EC 4.4.1.1). Catalysed by cystathionine gamma-lyase: N7525_007023.
  L-Selenomethionine <=> Selenomethionyl-tRNA(Met). ATP + L-Selenomethionine + tRNA(Met) <=> AMP + Diphosphate + Selenomethionyl-tRNA(Met) (R04773, EC 6.1.1.10). Catalysed by methionyl-tRNA synthetase: N7525_003438, N7525_011478, Pc13g07310, Pc16g02040.
  L-Selenocysteine <=> L-Selenocystathionine. O-Succinyl-L-homoserine + L-Selenocysteine <=> L-Selenocystathionine + Succinate (R04946, EC 2.5.1.48). Catalysed by cystathionine gamma-synthase: N7525_009262.
  D-Urobilinogen <=> Bilirubin beta-diglucuronide. Bilirubin beta-diglucuronide + 2 H2O + 3 Reduced acceptor <=> D-Urobilinogen + 2 D-Glucuronate + 3 Acceptor (R04979, EC 3.2.1.31). Catalysed by beta-glucuronidase: N7525_011098.
  GA2 <=> Lactosylceramide. GA2 + H2O <=> Lactosylceramide + N-Acetyl-D-galactosamine (R03492, EC 3.2.1.52). Catalysed by hexosaminidase: N7525_003922, N7525_009430.
  trans-3-Chloroacrylic acid <=> trans-3-Chloroallyl aldehyde. trans-3-Chloroallyl aldehyde + H2O <=> trans-3-Chloroacrylic acid + 2 H+ (R05237, EC 1.2.1.3). Catalysed by aldehyde dehydrogenase (NAD+): N7525_000106, N7525_000110, N7525_000714, N7525_003916, N7525_004431, N7525_004614, N7525_009501, N7525_010133.
  trans-3-Chloroallyl aldehyde <=> trans-3-Chloro-2-propene-1-ol. trans-3-Chloro-2-propene-1-ol + NAD+ <=> trans-3-Chloroallyl aldehyde + NADH + H+ (R05233, EC 1.1.1.1). Catalysed by S-(hydroxymethyl)glutathione dehydrogenase / alcohol dehydrogenase: N7525_003015, N7525_003894, N7525_010221; alcohol dehydrogenase, propanol-preferring: N7525_001258, N7525_001512, N7525_001847, N7525_002331, N7525_006281, N7525_006583, N7525_007491, N7525_008695.
  cis-3-Chloroacrylic acid <=> cis-3-Chloroallyl aldehyde. cis-3-Chloroallyl aldehyde + H2O <=> cis-3-Chloroacrylic acid + 2 H+ (R05238, EC 1.2.1.3). Catalysed by aldehyde dehydrogenase (NAD+): N7525_000106, N7525_000110, N7525_000714, N7525_003916, N7525_004431, N7525_004614, N7525_009501, N7525_010133.
  cis-3-Chloroallyl aldehyde <=> cis-3-Chloro-2-propene-1-ol. cis-3-Chloro-2-propene-1-ol + NAD+ <=> cis-3-Chloroallyl aldehyde + NADH + H+ (R05234, EC 1.1.1.1). Catalysed by S-(hydroxymethyl)glutathione dehydrogenase / alcohol dehydrogenase: N7525_003015, N7525_003894, N7525_010221; alcohol dehydrogenase, propanol-preferring: N7525_001258, N7525_001512, N7525_001847, N7525_002331, N7525_006281, N7525_006583, N7525_007491, N7525_008695.
  Chloroacetic acid <=> Chloroacetaldehyde. Chloroacetaldehyde + NAD+ + H2O <=> Chloroacetic acid + NADH + H+ (R05286, EC 1.2.1.3). Catalysed by aldehyde dehydrogenase (NAD+): N7525_000106, N7525_000110, N7525_000714, N7525_003916, N7525_004431, N7525_004614, N7525_009501, N7525_010133.
  Chloroacetic acid <=> Glycolate. Chloroacetic acid + H2O <=> Glycolate + Hydrochloric acid (R05287, EC 3.8.1.2). Catalysed by 2-haloacid dehalogenase: N7525_000264, N7525_003643, N7525_004620, N7525_005672, N7525_009862.
  cis-2-Chloro-4-carboxymethylenebut-2-en-1,4-olide <=> 2-Chloromaleylacetate. cis-2-Chloro-4-carboxymethylenebut-2-en-1,4-olide + H2O <=> 2-Chloromaleylacetate (R05511, EC 3.1.1.45). Catalysed by carboxymethylenebutenolidase: N7525_005174, N7525_006122.
  1-Phosphatidyl-1D-myo-inositol 3,5-bisphosphate <=> 1-Phosphatidyl-1D-myo-inositol 3-phosphate. ATP + 1-Phosphatidyl-1D-myo-inositol 3-phosphate <=> ADP + 1-Phosphatidyl-1D-myo-inositol 3,5-bisphosphate (R05802, EC 2.7.1.150). Catalysed by 1-phosphatidylinositol-3-phosphate 5-kinase: N7525_000409.
  L-Allothreonine <=> Glycine. L-Allothreonine <=> Glycine + Acetaldehyde (R06171, EC 4.1.2.48). Catalysed by threonine aldolase: N7525_002344, N7525_005605.
  D-Arabitol <=> D-Xylulose. D-Arabitol + NADP+ <=> D-Xylulose + NADPH + H+ (R07143, EC 1.1.1.287). Catalysed by D-arabinitol dehydrogenase (NADP+): N7525_010898.
  D-Arabitol <=> D-Ribulose. D-Arabitol + NADP+ <=> D-Ribulose + NADPH + H+ (R07144, EC 1.1.1.287). Catalysed by D-arabinitol dehydrogenase (NADP+): N7525_010898.
  D-Sorbitol <=> L-Sorbose. D-Sorbitol + NADP+ <=> L-Sorbose + NADPH + H+ (R07346, EC 1.1.1.289). Catalysed by sorbose reductase: N7525_002366, N7525_006056, N7525_008365, N7525_010350, N7525_010655.
  1-(1-Alkenyl)-sn-glycero-3-phosphoethanolamine <=> O-1-Alk-1-enyl-2-acyl-sn-glycero-3-phosphoethanolamine. O-1-Alk-1-enyl-2-acyl-sn-glycero-3-phosphoethanolamine + H2O <=> 1-(1-Alkenyl)-sn-glycero-3-phosphoethanolamine + Carboxylate (R07379, EC 3.1.1.4). Catalysed by TAG lipase / steryl ester hydrolase / phospholipase A2 / LPA acyltransferase: N7525_010986; cytosolic phospholipase A2: N7525_009801.
  (R)-Lipoate <=> Lipoyl-AMP. ATP + (R)-Lipoate <=> Diphosphate + Lipoyl-AMP (R07770, EC 6.3.1.20). Catalysed by lipoate---protein ligase: N7525_000200.
  4-Fluorocatechol <=> 3-Fluoro-cis,cis-muconate. 4-Fluorocatechol + Oxygen <=> 3-Fluoro-cis,cis-muconate (R08115, EC 1.13.11.1). Catalysed by catechol 1,2-dioxygenase: N7525_000356, N7525_010055.
  4-Fluoromuconolactone <=> 2-Maleylacetate. 4-Fluoromuconolactone + H2O <=> 2-Maleylacetate + Hydrofluoric acid (R08121, EC 3.1.1.45). Catalysed by carboxymethylenebutenolidase: N7525_005174, N7525_006122.
  Phosphatidylinositol-3,4,5-trisphosphate <=> 1-Phosphatidyl-1D-myo-inositol 3,4-bisphosphate. Phosphatidylinositol-3,4,5-trisphosphate + H2O <=> 1-Phosphatidyl-1D-myo-inositol 3,4-bisphosphate + Orthophosphate (R09827, EC 3.1.3.36). Catalysed by inositol polyphosphate 5-phosphatase INPP5B/F: N7525_004818; synaptojanin: N7525_009300.
  1D-chiro-Inositol <=> 1-Keto-D-chiro-inositol. 1D-chiro-Inositol + NAD+ <=> 1-Keto-D-chiro-inositol + NADH + H+ (R09951, EC 1.1.1.369). Catalysed by myo-inositol 2-dehydrogenase / D-chiro-inositol 1-dehydrogenase: N7525_000310, N7525_004333, N7525_007243.
  Linamarin <=> Acetone cyanohydrin. Linamarin + H2O <=> Acetone cyanohydrin + beta-D-Glucose (R10040, EC 3.2.1.21). Catalysed by beta-glucosidase: N7525_003262, N7525_010398; beta-glucosidase: N7525_000791, N7525_001467, N7525_002107, N7525_003972, N7525_004844, N7525_004902, N7525_007889, N7525_008339, N7525_009411, N7525_009731, N7525_010927.
  Propan-2-ol <=> Acetone. Propan-2-ol + NAD+ <=> Acetone + NADH + H+ (R10703, EC 1.1.1.-). Catalysed by alcohol dehydrogenase: N7525_007627.
  2-Aminoethylphosphonate <=> (2-Amino-1-hydroxyethyl)phosphonate. 2-Aminoethylphosphonate + 2-Oxoglutarate + Oxygen <=> (2-Amino-1-hydroxyethyl)phosphonate + Succinate + CO2 (R10724, EC 1.14.11.46). Catalysed by 2-aminoethylphosphonate dioxygenase: N7525_000653, N7525_005070.
  (2-Amino-1-hydroxyethyl)phosphonate <=> Glycine. (2-Amino-1-hydroxyethyl)phosphonate + Oxygen <=> Glycine + Orthophosphate (R10722, EC 1.13.11.78). Catalysed by 2-amino-1-hydroxyethylphosphonate dioxygenase (glycine-forming): N7525_005071.
  L-Rhamnose <=> L-Rhamnono-1,4-lactone. L-Rhamnose + NADP+ <=> L-Rhamnono-1,4-lactone + NADPH + H+ (R10788, EC 1.1.1.377, 1.1.1.378). Catalysed by L-rhamnose 1-dehydrogenase: N7525_005303, N7525_006925.
  Very-long-chain (3R)-3-hydroxyacyl-CoA <=> Very-long-chain 3-oxoacyl-CoA. Very-long-chain (3R)-3-hydroxyacyl-CoA + NADP+ <=> Very-long-chain 3-oxoacyl-CoA + NADPH + H+ (R10826, EC 1.1.1.330). Catalysed by 17beta-estradiol 17-dehydrogenase / very-long-chain 3-oxoacyl-CoA reductase: N7525_006264, N7525_009957.
  Very-long-chain (3R)-3-hydroxyacyl-CoA <=> Very-long-chain trans-2,3-dehydroacyl-CoA. Very-long-chain (3R)-3-hydroxyacyl-CoA <=> Very-long-chain trans-2,3-dehydroacyl-CoA + H2O (R10827, EC 4.2.1.134). Catalysed by very-long-chain (3R)-3-hydroxyacyl-CoA dehydratase: N7525_005093.
  L-Allothreonine <=> L-2-Amino-3-oxobutanoic acid. L-Allothreonine + NADP+ <=> L-2-Amino-3-oxobutanoic acid + NADPH + H+ (R10851, EC 1.1.1.381). Catalysed by 3-hydroxy acid dehydrogenase / malonic semialdehyde reductase: N7525_007066.
  1-Phosphatidyl-1D-myo-inositol 3,5-bisphosphate <=> 1-Phosphatidyl-1D-myo-inositol 5-phosphate. 1-Phosphatidyl-1D-myo-inositol 3,5-bisphosphate + H2O <=> 1-Phosphatidyl-1D-myo-inositol 5-phosphate + Orthophosphate (R10928, EC 3.1.3.95). Catalysed by myotubularin-related protein 6/7/8: N7525_000776.
  (S)-2-Aminobutanoate <=> 2-Oxobutanoate. (S)-2-Aminobutanoate + 2-Oxoglutarate <=> 2-Oxobutanoate + L-Glutamate (R10991, EC 2.6.1.42). Catalysed by branched-chain amino acid aminotransferase: N7525_001378, N7525_004132, N7525_004306, N7525_007662.
  (S)-2-Aminobutanoate <=> gamma-L-Glutamyl-L-2-aminobutyrate. ATP + L-Glutamate + (S)-2-Aminobutanoate <=> ADP + Orthophosphate + gamma-L-Glutamyl-L-2-aminobutyrate (R10993, EC 6.3.2.2). Catalysed by glutamate---cysteine ligase catalytic subunit: N7525_002507; glutamate---cysteine ligase regulatory subunit: N7525_002530.
  gamma-L-Glutamyl-L-2-aminobutyrate <=> Ophthalmate. ATP + gamma-L-Glutamyl-L-2-aminobutyrate + Glycine <=> ADP + Orthophosphate + Ophthalmate (R10994, EC 6.3.2.3). Catalysed by glutathione synthase: N7525_008297.
  L-Rhamnose <=> L-Rhamnono-1,4-lactone. L-Rhamnose + NAD+ <=> L-Rhamnono-1,4-lactone + NADH + H+ (R10995, EC 1.1.1.378). Catalysed by L-rhamnose 1-dehydrogenase: N7525_005303, N7525_006925.
  (R)-Lipoate <=> Enzyme N6-(lipoyl)lysine. ATP + (R)-Lipoate + [Lipoyl-carrier protein]-L-lysine <=> Protein N6-(lipoyl)lysine + AMP + Diphosphate (R11143, EC 6.3.1.20). Catalysed by lipoate---protein ligase: N7525_000200.
  Isomaltose <=> D-Glucose. Isomaltose + H2O <=> alpha-D-Glucose + D-Glucose (R01718, EC 3.2.1.10). Catalysed by oligo-1,6-glucosidase: N7525_005447, N7525_009643.
  Polyprenol <=> Dolichol. Dolichol + NADP+ <=> Polyprenol + NADPH + H+ (R12299, EC 1.3.1.94). Catalysed by 3-oxo-5-alpha-steroid 4-dehydrogenase 3 / polyprenol reductase: N7525_000751.
  Dolichal <=> ditrans,polycis-Polyprenal. Dolichal + NADP+ <=> ditrans,polycis-Polyprenal + NADPH + H+ (R13444, EC 1.3.1.94). Catalysed by 3-oxo-5-alpha-steroid 4-dehydrogenase 3 / polyprenol reductase: N7525_000751.
  (R)-Lipoate <=> Lipoylprotein. ATP + (R)-Lipoate + Glycine cleavage system H <=> Lipoylprotein + AMP + Diphosphate (R12433, EC 6.3.1.20). Catalysed by lipoate---protein ligase: N7525_000200.
  Dihydrolipoate <=> Dihydrolipoyl-AMP. ATP + Dihydrolipoate <=> Dihydrolipoyl-AMP + Diphosphate (R12434). Catalysed by lipoate---protein ligase: N7525_000200.
  C22972 <=> C22966 + Hexadecanoic acid. C22972 + H2O <=> C22966 + Hexadecanoic acid (R12687, EC 3.-.-.-). Catalysed by GPI inositol-deacylase: N7525_001884.
  Daidzin <=> Daidzein. Daidzin + H2O <=> Daidzein + beta-D-Glucose (R13051, EC 3.2.1.21). Catalysed by beta-glucosidase: N7525_000791, N7525_001467, N7525_002107, N7525_003972, N7525_004844, N7525_004902, N7525_007889, N7525_008339, N7525_009411, N7525_009731, N7525_010927.
  beta-D-Fructose 2,6-bisphosphate <=> D-Fructose 6-phosphate. ATP + D-Fructose 6-phosphate <=> ADP + beta-D-Fructose 2,6-bisphosphate (R13202, EC 2.7.1.105). Catalysed by 6-phosphofructo-2-kinase: N7525_005184.
  Acyl-[acyl-carrier protein] + Malonyl-[acyl-carrier protein] <=> 3-Oxoacyl-[acyl-carrier protein] + CO2 + Acyl-carrier protein (R02768, EC 2.3.1.179). Catalysed by 3-oxoacyl-[acyl-carrier-protein] synthase II: N7525_005345.

## Other genes on the map
  N7525_007600: uncharacterized protein [K00411; EC 7.1.1.8]
  N7525_004159: uncharacterized protein [K00413]
  N7525_001994: uncharacterized protein [K00415]
  N7525_005641: uncharacterized protein [K00416]
  N7525_004554: uncharacterized protein [K00417]
  N7525_002931: Cytochrome b-c1 complex subunit 8 [K00418]
  N7525_005038: uncharacterized protein [K00419]
  N7525_002597: uncharacterized protein [K00507; EC 1.14.19.1]
  N7525_008594: uncharacterized protein [K00507; EC 1.14.19.1]
  N7525_004206: uncharacterized protein [K01535; EC 7.1.2.1]
  N7525_008111: uncharacterized protein [K01535; EC 7.1.2.1]
  N7525_010076: uncharacterized protein [K01535; EC 7.1.2.1]
  N7525_007002: uncharacterized protein [K01549]
  N7525_002144: uncharacterized protein [K02127]
  N7525_006603: uncharacterized protein [K02128]
  N7525_002130: uncharacterized protein [K02132]
  N7525_007590: uncharacterized protein [K02133; EC 7.1.2.2]
  N7525_003840: ATPase F1 complex delta/epsilon subunit [K02134]
  N7525_010643: uncharacterized protein [K02135]
  N7525_003824: uncharacterized protein [K02136]
  N7525_009847: uncharacterized protein [K02137]
  N7525_009706: uncharacterized protein [K02138]
  N7525_005340: uncharacterized protein [K02139]
  N7525_006248: uncharacterized protein [K02140]
  N7525_000827: uncharacterized protein [K02141]
  N7525_003551: uncharacterized protein [K02143]
  N7525_011016: V-type H+-transporting ATPase subunit H [K02144]
  N7525_008051: uncharacterized protein [K02145; EC 7.1.2.2]
  N7525_002567: V-type H+-transporting ATPase subunit d [K02146]
  N7525_005022: uncharacterized protein [K02147]
  N7525_003341: V-type H+-transporting ATPase subunit C [K02148]
  N7525_007174: V-type H+-transporting ATPase subunit D [K02149]
  N7525_003963: V-type H+-transporting ATPase subunit E [K02150]
  N7525_009985: V-type H+-transporting ATPase subunit F [K02151]
  N7525_007785: V-type H+-transporting ATPase subunit G [K02152]
  N7525_005650: uncharacterized protein [K02154]
  N7525_000349: V-type H+-transporting ATPase 16kDa proteolipid subunit [K02155]
  N7525_004740: V-type H+-transporting ATPase 16kDa proteolipid subunit [K02155]
  N7525_010061: uncharacterized protein [K02260]
  N7525_000590: uncharacterized protein [K02265]
  N7525_009207: uncharacterized protein [K02266]
  N7525_001818: Cytochrome c oxidase subunit VIb [K02267]
  N7525_002466: uncharacterized protein [K02269]
  N7525_005257: uncharacterized protein [K02564; EC 3.5.99.6]
  N7525_006804: V-type H+-transporting ATPase 21kDa proteolipid subunit [K03661]
  N7525_001089: uncharacterized protein [K03885; EC 1.6.5.9]
  N7525_003016: disulfide oxidoreductase [K03885; EC 1.6.5.9]
  N7525_005335: uncharacterized protein [K03885; EC 1.6.5.9]
  N7525_005339: uncharacterized protein [K03937]
  N7525_008013: uncharacterized protein [K03939]
  N7525_004092: uncharacterized protein [K03946]
  N7525_004281: uncharacterized protein [K03949]
  N7525_009562: uncharacterized protein [K03950]
  N7525_002744: uncharacterized protein [K03952]
  N7525_006030: uncharacterized protein [K03953]
  N7525_000666: uncharacterized protein [K03955]
  N7525_004885: uncharacterized protein [K03959]
  N7525_002506: NADH:ubiquinone oxidoreductase B18 subunit [K03963]
  N7525_007747: uncharacterized protein [K03964]
  N7525_009286: uncharacterized protein [K03965]
  N7525_010272: uncharacterized protein [K05290]
  N7525_008975: uncharacterized protein [K05529; EC 2.4.1.232]
  N7525_006745: uncharacterized protein [K05533; EC 2.4.1.-]
  N7525_007282: uncharacterized protein [K05535; EC 2.4.1.-]
  N7525_009582: uncharacterized protein [K05535; EC 2.4.1.-]
  N7525_001833: uncharacterized protein [K08738]
  N7525_002119: uncharacterized protein [K10256; EC 1.14.19.6, 1.14.19.22]
  N7525_002710: uncharacterized protein [K10256; EC 1.14.19.6, 1.14.19.22]
  N7525_003635: uncharacterized protein [K10531; EC 1.14.13.195, 1.14.13.196]
  N7525_008822: uncharacterized protein [K11353]
  N7525_008608: uncharacterized protein [K19029; EC 2.7.1.105, 3.1.3.46]
  N7525_002061: uncharacterized protein [K19030; EC 2.7.1.105, 3.1.3.46]
  N7525_009035: uncharacterized protein [K22337]
  N7525_003929: uncharacterized protein [K22993; EC 1.14.19.6, 1.14.19.-]

The pathway described above: Metabolic pathways - Penicillium rubens
KEGG pathway pcs01100

## Modules complete in this genome
  Valine/isoleucine biosynthesis, pyruvate => valine / 2-oxobutanoate => isoleucine (M00019)
  Serine biosynthesis, glycerate-3P => serine (M00020)
  Shikimate pathway, phosphoenolpyruvate + erythrose-4P => chorismate (M00022)
  Tryptophan biosynthesis, chorismate => tryptophan (M00023)
  Phenylalanine biosynthesis, chorismate => phenylpyruvate => phenylalanine (M00024)
  Tyrosine biosynthesis, chorismate => HPP => tyrosine (M00025)
  GABA (gamma-Aminobutyrate) shunt (M00027)
  C10-C20 isoprenoid biosynthesis, non-plant eukaryotes (M00367)
  Histidine biosynthesis, PRPP => histidine (M00026)
  Ornithine biosynthesis, glutamate => ornithine (M00028)
  Lysine biosynthesis, AAA pathway, 2-oxoglutarate => 2-aminoadipate => lysine (M00030)
  Methionine degradation (M00035)
  Ubiquinone biosynthesis, eukaryotes, 4-hydroxybenzoate + polyprenyl-PP => ubiquinone (M00128)
  De novo purine biosynthesis, PRPP + glutamine => IMP (M00048)
  Adenine ribonucleotide biosynthesis, IMP => ADP,ATP (M00049)
  Guanine ribonucleotide biosynthesis, IMP => GDP,GTP (M00050)
  Pyrimidine ribonucleotide biosynthesis, UMP => UDP/UTP,CDP/CTP (M00052)
  Polyamine biosynthesis, arginine => ornithine => putrescine (M00134)
  Formaldehyde assimilation, xylulose monophosphate pathway (M00344)
  Deoxyribonucleotide biosynthesis, ADP/GDP/CDP/UDP => dATP/dGTP/dCTP/dUTP (M00053)
  Leucine degradation, leucine => acetoacetate + acetyl-CoA (M00036)
  beta-Oxidation, acyl-CoA synthesis (M00086)
  C1-unit interconversion, eukaryotes (M00141)
  Cysteine biosynthesis, homocysteine + serine => cysteine (M00338)
  Tyrosine degradation, tyrosine => homogentisate (M00044)
  Succinate dehydrogenase (ubiquinone) (M00148)
  Citrate cycle, first carbon oxidation, oxaloacetate => 2-oxoglutarate (M00010)
  Citrate cycle, second carbon oxidation, 2-oxoglutarate => oxaloacetate (M00011)
  Glyoxylate cycle (M00012)
  Glycolysis, core module involving three-carbon compounds (M00002)
  Gluconeogenesis, oxaloacetate => fructose-6P (M00003)
  Pentose phosphate pathway (Pentose phosphate cycle) (M00004)
  PRPP biosynthesis, ribose-5P => PRPP (M00005)
  Lysine biosynthesis, 2-oxoglutarate => 2-oxoadipate (M00433)
  Pentose phosphate pathway, oxidative phase, glucose-6P => ribulose-5P (M00006)
  Glycolysis (Embden-Meyerhof pathway), glucose => pyruvate (M00001)
  Glutathione biosynthesis, glutamate => glutathione (M00118)
  Fatty acid elongation in endoplasmic reticulum (M00415)
  Pentose phosphate pathway, non-oxidative phase, fructose-6P => ribose-5P (M00007)
  Citrate cycle (TCA cycle, Krebs cycle) (M00009)
  Malonate semialdehyde pathway, propanoyl-CoA => acetyl-CoA (M00013)
  Proline biosynthesis, glutamate => proline (M00015)
  Methionine biosynthesis, aspartate => homoserine => methionine (M00017)
  Threonine biosynthesis, aspartate => homoserine => threonine (M00018)
  Biotin biosynthesis, pimeloyl-ACP/CoA => biotin (M00123)
  Penicillin biosynthesis, aminoadipate + cycteine + valine => penicillin (M00672)
  C5 isoprenoid biosynthesis, mevalonate pathway (M00095)
  Acylglycerol degradation (M00098)
  Sphingosine biosynthesis (M00099)
  Sphingosine degradation (M00100)
  Assimilatory sulfate reduction, sulfate => H2S (M00176)
  UDP-Glc biosynthesis, Glc => UDP-Glc (M00549)
  Glycine cleavage system (M00621)
  Galacturonate degradation, fungi, galacturonate => glycerol (M00630)
  Galactose degradation, Leloir pathway, galactose => alpha-D-glucose-1P (M00632)
  Assimilatory nitrate reduction, nitrate => ammonia (M00531)
  UDP-Gal biosynthesis, Gal => UDP-Gal (M00554)
  N-glycosylation by oligosaccharyltransferase (M00072)
  N-glycan precursor trimming (M00073)
  Isoleucine biosynthesis, threonine => 2-oxobutanoate => isoleucine (M00570)
  Leucine biosynthesis, 2-oxoisovalerate => 2-oxoisocaproate (M00432)
  Pectin degradation (M00081)
  Fatty acid biosynthesis, initiation (M00082)
  Fatty acid biosynthesis, elongation (M00083)
  Pyruvate oxidation, pyruvate => acetyl-CoA (M00307)
  Triacylglycerol biosynthesis (M00089)
  Phosphatidylcholine (PC) biosynthesis, PE => PC (M00091)
  Phosphatidylethanolamine (PE) biosynthesis, ethanolamine => PE (M00092)
  Phosphatidylethanolamine (PE) biosynthesis, PA => PS => PE (M00093)
  Ceramide biosynthesis (M00094)
  Heme biosynthesis, animals and fungi, glycine => heme (M00868)
  Arginine biosynthesis, ornithine => arginine (M00844)
  Glycogen degradation, glycogen => glucose-6P (M00855)
  Glycogen biosynthesis, glucose-1P => glycogen/starch (M00854)
  Lipoic acid biosynthesis, eukaryotes, octanoyl-ACP => dihydrolipoyl-H (M00882)
  Molybdenum cofactor biosynthesis, GTP => molybdenum cofactor (M00880)
  UDP-GlcNAc biosynthesis, eukaryotes, Fru-6P => UDP-GlcNAc (M00892)
  Pyrimidine deoxyribonucleotide biosynthesis, UDP => dTTP (M00938)
  Pantothenate biosynthesis, 2-oxoisovalerate/spermine => pantothenate (M00913)
  Adenine ribonucleotide degradation, AMP => Urate (M00958)
  Pyridoxal phosphate biosynthesis, R5P + glyceraldehyde-3P + glutamine => pyridoxal-P (M00916)
  Thiamine biosynthesis, pyridoxal-5P => TMP/thiamine/TPP (M00898)
  Ferricrocin biosynthesis, ornithine => ferricrocin (M01070)
  Fusarinine C biosynthesis, ornithine => fusarinine C (M01071)
  UDP-Galf biosynthesis, UDP-Glc => UDP-Galf (M01004)
  GDP-Man biosynthesis, Man => GDP-Man (M01015)
  GDP-Man biosynthesis, Fru-6P => GDP-Man (M01000)
